# Pantothenate and CoA biosynthesis - kgo
KEGG pathway kgo00770
Organism: kgo
Genes are placed on KEGG's reference pathway by orthology. The organism may not use every step.
Class: Metabolism > Metabolism of cofactors and vitamins

Pantothenate biosynthesis, valine/L-aspartate => pantothenate (module M00119, partly present)
1. L-Valine <=> 3-Methyl-2-oxobutanoic acid. Reaction R01214. No gene is listed for this step.
2. 3-Methyl-2-oxobutanoic acid => 2-Dehydropantoate. 5,10-Methylenetetrahydrofolate + 3-Methyl-2-oxobutanoic acid + H2O <=> Tetrahydrofolate + 2-Dehydropantoate (R01226, EC 2.1.2.11). Catalysed by 3-methyl-2-oxobutanoate hydroxymethyltransferase: panB (CEW81_20325).
3. 2-Dehydropantoate <=> (R)-Pantoate. (R)-Pantoate + NADP+ <=> 2-Dehydropantoate + NADPH + H+ (R02472, EC 1.1.1.169). Catalysed by 2-dehydropantoate 2-reductase: CEW81_18980.
4. New starting compound: L-Aspartate => beta-Alanine. L-Aspartate <=> beta-Alanine + CO2 (R00489, EC 4.1.1.11). Catalysed by aspartate 1-decarboxylase: panD (CEW81_20335).
5. (R)-Pantoate + beta-Alanine => Pantothenate. Reaction R02473. No gene is listed for this step.

Further reactions
D-4'-Phosphopantothenate => (R)-4'-Phosphopantothenoyl-L-cysteine. CTP + D-4'-Phosphopantothenate + L-Cysteine <=> CMP + Diphosphate + (R)-4'-Phosphopantothenoyl-L-cysteine (R04231, EC 6.3.2.5). Catalysed by phosphopantothenoylcysteine decarboxylase / phosphopantothenate---cysteine ligase: CEW81_00855.
(R)-4'-Phosphopantothenoyl-L-cysteine => Pantetheine 4'-phosphate. (R)-4'-Phosphopantothenoyl-L-cysteine <=> Pantetheine 4'-phosphate + CO2 (R03269, EC 4.1.1.36). Catalysed by phosphopantothenoylcysteine decarboxylase / phosphopantothenate---cysteine ligase: CEW81_00855.
Pantetheine 4'-phosphate <=> Dephospho-CoA. ATP + Pantetheine 4'-phosphate <=> Diphosphate + Dephospho-CoA (R03035, EC 2.7.7.3). Catalysed by pantetheine-phosphate adenylyltransferase: CEW81_00880.
CoA + Apo-[acyl-carrier protein] => Acyl-carrier protein + Adenosine 3',5'-bisphosphate. CoA + Apo-[acyl-carrier protein] <=> Adenosine 3',5'-bisphosphate + Acyl-carrier protein (R01625, EC 2.7.8.7). Catalysed by holo-[acyl-carrier protein] synthase: acpS (CEW81_06130).
Pyruvate => (S)-2-Acetolactate. (S)-2-Acetolactate + CO2 <=> 2 Pyruvate (R00226, EC 2.2.1.6). Catalysed by acetolactate synthase I/II/III large subunit: CEW81_24125; acetolactate synthase I/III small subunit: CEW81_00205, CEW81_20665; acetolactate synthase II small subunit: CEW81_24120.
(S)-2-Acetolactate => (R)-2,3-Dihydroxy-3-methylbutanoate. (R)-2,3-Dihydroxy-3-methylbutanoate + NADP+ <=> (S)-2-Acetolactate + NADPH + H+ (R04439, EC 1.1.1.86). Catalysed by ketol-acid reductoisomerase: CEW81_24035.

Compounds on the reference map, across all species
CoA; Pyruvate; L-Aspartate; Adenosine 3',5'-bisphosphate; L-Cysteine; beta-Alanine; Uracil; 3-Methyl-2-oxobutanoic acid; L-Valine; Acyl-carrier protein; 5,6-Dihydrouracil; (R)-Pantoate; Spermine; Pantetheine; Pantothenate; Dephospho-CoA; 2-Dehydropantoate; (R)-4-Dehydropantoate; (R)-3,3-Dimethylmalate; Pantetheine 4'-phosphate; 3-Ureidopropionate; D-4'-Phosphopantothenate; Apo-[acyl-carrier protein]; N-((R)-Pantothenoyl)-L-cysteine; (R)-2,3-Dihydroxy-3-methylbutanoate; (R)-4'-Phosphopantothenoyl-L-cysteine; 3-Aminopropanal; Pantothenol; (S)-2-Acetolactate; (R)-4-Phosphopantoate

Related pathways
Glycolysis / Gluconeogenesis; Pyrimidine metabolism; Alanine, aspartate and glutamate metabolism; Cysteine and methionine metabolism; Arginine and proline metabolism; beta-Alanine metabolism; Propanoate metabolism
